Lactobacillus casei LcY (Tjmoutinho/Lactobacillus): Fructose and mannose metabolism
Organism: Lacticaseibacillus casei LcY
8 reactions and 12 genes.
The model file names no subsystems; reactions are grouped by the subsystem or pathway that their identifiers have in BiGG, VMH, KEGG or MetaCyc, so a group may be only a fragment of its pathway.

1. rxn02313 (rxn02313_c), EC 1.1.1.-
   NADPH + H+ + L-Sorbose 1P <=> NADP + Sorbitol 6-phosphate  (cytosol)
   Genes: 1321951_._5_._peg_._432

2. D-sorbitol-6-phosphate:NAD 2-oxidoreductase (rxn03886_c), EC 1.1.1.140
   NAD + Sorbitol 6-phosphate <=> NADH + H+ + D-fructose-6-phosphate  (cytosol)
   Genes: 1321951_._5_._peg_._421 or 1321951_._5_._peg_._421

3. ATP:6-deoxy-L-galactose 1-phosphotransferase (rxn02262_c), EC 2.7.1.52
   ATP + L-Fucose <=> ADP + H+ + L-Fucose 1-phosphate  (cytosol)
   Genes: 1321951_._5_._peg_._1507

4. ATP:D-fructose 1-phosphotransferase (rxn00627_c), EC 2.7.1.3
   ATP + D-Fructose <=> ADP + H+ + D-fructose-1-phosphate  (cytosol)
   Genes: 1321951_._5_._peg_._2096

5. ATP:D-fructose-1-phosphate 6-phosphotransferase (rxn01492_c), EC 2.7.1.56
   ATP + D-fructose-1-phosphate <=> ADP + H+ + D-fructose-1,6-bisphosphate  (cytosol)
   Genes: ((1321951_._5_._peg_._2786 or 1321951_._5_._peg_._751) and 1321951_._5_._peg_._1507) or 1321951_._5_._peg_._739

6. D-Fructose 1-phosphate D-glyceraldehyde-3-phosphate-lyase (rxn01870_c), EC 4.1.2.13
   D-fructose-1-phosphate <=> Glycerone-phosphate + D-Glyceraldehyde  (cytosol)
   Genes: 1321951_._5_._peg_._231 or 1321951_._5_._peg_._510

7. L-Rhamnulose-1-phosphate lactaldehyde-lyase (rxn01621_c), EC 4.1.2.19
   L-Rhamnulose 1-phosphate <=> Glycerone-phosphate + L-Lactaldehyde  (cytosol)
   Genes: 1321951_._5_._peg_._174 or 1321951_._5_._peg_._2893

8. D-Mannose 6-phosphate 1,6-phosphomutase (rxn01329_c), EC 5.4.2.8
   D-mannose-6-phosphate <=> D-Mannose1-phosphate  (cytosol)
   Genes: 1321951_._5_._peg_._1045